filtered-Reactions.tbl (DriesClose/Validation-PaRMMoSaHN): bile acid 7beta-dehydroxylation
Organism: an organism or community that the file does not name
4 reactions and 3 genes.

1. 3alpha-Hydroxy-5beta-cholanate:NAD+ oxidoreductase, EC 1.1.1.52
   NAD + Lithocholate <-> H+ + NADH + 3-Oxo-5beta-cholanate  (cytosol)
   Genes: NOEMGP_04060 or NOEMGP_14435

2. rxn43871_c0, EC 1.3.1.114
   H+ + NADH + 12-alpha-hydroxy-3 oxochol-4-enoate -> NAD + (5beta,12alpha)-12-hydroxy-3-oxocholan-24-oate  (cytosol)
   Genes: NOEMGP_02280

3. 3alpha-hydroxycholanate dehydrogenase (NAD+) utilizing DCA
   NAD + Deoxycholate <-> H+ + NADH + (5beta,12alpha)-12-hydroxy-3-oxocholan-24-oate  (cytosol)
   Genes: NOEMGP_04060 or NOEMGP_14435

4. 3-dehydro-bile acid Δ4,6-reductase, EC 1.3.1.114
   H+ + NADH + 3-oxochol-4-en-24-oate-c0 -> NAD + 3-Oxo-5beta-cholanate  (cytosol)
   Genes: NOEMGP_02280